83332.12 (emmamglass/ProbioticsAndWomensHealth): Toluene degradation
Organism: Mycobacterium tuberculosis H37Rv
4 reactions and 4 genes.
The model file names no subsystems; reactions are grouped by the subsystem or pathway that their identifiers have in BiGG, VMH, KEGG or MetaCyc, so a group may be only a fragment of its pathway.
Identifiers like mtu:Rv2054 are KEGG genes, often of other species, which seem to stand in for this genome's matching genes.

reaction | equation | compartment | EC | gene rule | PMID
rxn16084_c: Dienelactone Hydrolase | 2-Chloro-5-methyl-cis-dienelactone + H2O <=> 2-Chloro-5-methylmaleylacetate + H+ | cytosol | 3.1.1.45 | mtu:Rv2054 or mtu:Rv2765 | -
rxn16082_c: Dienelactone Hydrolase | 3-Chloro-2-methylmaleylacetate + H+ => 3-Chloro-2-methyldienelactone + H2O | cytosol | 3.1.1.45 | mtu:Rv2054 or mtu:Rv2765 | -
rxn03867_c: rxn03867 | Benzoylsuccinyl-CoA + CoA <=> Succinyl-CoA + Benzoyl-CoA | cytosol | 2.3.1.-, 2.3.1.M17 | dov:DSCO28_65760 | -
rxn03868_c: rxn03868 | Benzylsuccinate + Succinyl-CoA <=> Benzylsuccinyl-CoA + Succinate | cytosol | 2.8.3.15 | bfz:BAU07_03775 | -